bin_003 (David-Lee86/min-com-choc): palmitoleate biosynthesis I (from (5Z)-dodec-5-enoate)
Organism: an organism or community that the file does not name
9 reactions and 13 genes.

- a (5Z)-dodec-5-enoyl-[acp] + a malonyl-[acp] + H+ → a (7Z)-3-oxotetradec-7-enoyl-[acp] + a soluble [acyl-carrier protein] + CO2 in the cytosol. 3-oxoacyl-[acyl-carrier-protein] synthase, encoded by (bin_003_contig12_224016_224969_-) or (bin_003_contig12_274069_275226_-) or (bin_003_contig12_271643_272878_-) or (bin_003_contig12_220605_221846_-) or (bin_003_contig1_281872_283092_+) or (bin_003_contig6_24765_26027_+).
- a (7Z)-3-oxotetradec-7-enoyl-[acp] + NADPH + H+ → a (3R,7Z)-3-hydroxytetradec-7-enoyl-[acp] + NADP+ in the cytosol. RXN-10655, encoded by (bin_003_contig5_104292_105038_+) or (bin_003_contig12_272875_273606_-) or (bin_003_contig12_131584_132330_-) or (bin_003_contig12_222322_223056_-).
- a (3R,7Z)-3-hydroxytetradec-7-enoyl-[acp] → a (2E,7Z)-tetradeca-2,7-dienoyl-[acp] + H2O in the cytosol. RXN-10656, encoded by (bin_003_contig4_175200_175655_+) or (bin_003_contig12_333472_333990_+).
- a (2E,7Z)-tetradeca-2,7-dienoyl-[acp] + NADH + H+ → a (7Z)-tetradec-7-enoyl-[acp] + NAD+ in the cytosol. RXN-10657, encoded by bin_003_contig3_29324_30112_+.
- a (7Z)-tetradec-7-enoyl-[acp] + a malonyl-[acp] + H+ → a (9Z)-3-oxohexadec-9-enoyl-[acp] + a soluble [acyl-carrier protein] + CO2 in the cytosol. 3-oxoacyl-[acyl-carrier-protein] synthase, encoded by (bin_003_contig12_224016_224969_-) or (bin_003_contig12_274069_275226_-) or (bin_003_contig12_271643_272878_-) or (bin_003_contig12_220605_221846_-) or (bin_003_contig1_281872_283092_+) or (bin_003_contig6_24765_26027_+).
- a (9Z)-3-oxohexadec-9-enoyl-[acp] + NADPH + H+ → a (3R,9Z)-3-hydroxyhexadec-9-enoyl-[acp] + NADP+ in the cytosol. RXN-10659, encoded by (bin_003_contig5_104292_105038_+) or (bin_003_contig12_272875_273606_-) or (bin_003_contig12_131584_132330_-) or (bin_003_contig12_222322_223056_-).
- a (3R,9Z)-3-hydroxyhexadec-9-enoyl-[acp] → a (2E,9Z)-hexadeca-2,9-dienoyl-[acp] + H2O in the cytosol. RXN-10660, encoded by (bin_003_contig4_175200_175655_+) or (bin_003_contig12_333472_333990_+).
- a (2E,9Z)-hexadeca-2,9-dienoyl-[acp] + NADH + H+ → a palmitoleoyl-[acp] + NAD+ in the cytosol. RXN-10661, encoded by bin_003_contig3_29324_30112_+.
- a palmitoleoyl-[acp] + H2O → palmitoleate + a soluble [acyl-carrier protein] + H+ in the cytosol. RXN-9550, no gene assigned.

Genes: bin_003_contig12_224016_224969_-, bin_003_contig12_274069_275226_-, bin_003_contig12_271643_272878_-, bin_003_contig12_220605_221846_-, bin_003_contig1_281872_283092_+, bin_003_contig6_24765_26027_+, bin_003_contig3_29324_30112_+, bin_003_contig4_175200_175655_+, bin_003_contig12_333472_333990_+, bin_003_contig5_104292_105038_+, bin_003_contig12_272875_273606_-, bin_003_contig12_131584_132330_-, bin_003_contig12_222322_223056_-